Purine synthesis in an organism or community that the file does not name
Subsystem of IFFL_catalytic_stage2 (tkn-tub/bioelectrodynamics), a genome-scale metabolic model of an organism or community that the file does not name. It holds 3 reactions.
The model file names no subsystems; reactions are grouped by the subsystem or pathway that their identifiers have in BiGG, VMH, KEGG or MetaCyc, so a group may be only a fragment of its pathway.

1. Adenosine Kinase
   Adenosine + GTP => AMP + GDP + H+  (cytosol)

2. Adenosine Kinase
   Adenosine + Deoxyguanosine-5'-Triphosphate => AMP + Deoxyguanosine-5'-Diphosphate + H+  (cytosol)

3. Phosphoribosylaminoimidazolesuccinocarboxamide Synthase, EC 1.3.99.3
   5-Amino-1-(5-Phospho-D-Ribosyl)Imidazole-4-Carboxylate + L-Aspartate + ATP => (S)-2-[5-Amino-1-(5-Phospho-D-Ribosyl)Imidazole-4-Carboxamido]Succinate + ADP + H+ + Orthophosphate  (cytosol)